Pathway: beta-Alanine metabolism - Candidatus Nitrosopumilus sp. SW
KEGG pathway niw00410
Organism: Candidatus Nitrosopumilus sp. SW (Prokaryotes > Archaea > Nitrososphaerota > Nitrosopumilus)
Genes are placed on KEGG's reference pathway by orthology. The organism may not use every step.
Class: Metabolism > Metabolism of other amino acids

## Reactions
- beta-Alanine => D-4'-Phosphopantothenate. ATP + (R)-4-Phosphopantoate + beta-Alanine <=> AMP + Diphosphate + D-4'-Phosphopantothenate (R09379, EC 6.3.2.36). Catalysed by 4-phosphopantoate---beta-alanine ligase: Nisw_05440.
- 5,6-Dihydrouracil <=> 3-Ureidopropionate. 5,6-Dihydrouracil + H2O <=> 3-Ureidopropionate (R02269, EC 3.5.2.2). Catalysed by dihydropyrimidinase: Nisw_03885.
